One subsystem of AGORA2 Enterococcus faecalis B1376, a genome-scale metabolic model of Enterococcus faecalis B1376, version 2.01: 11 reactions and 16 genes.

- S-Adenosyl-L-homocysteine + H2O <-> Adenine + S-Ribosyl-L-homocysteine in the cytosol. S-adenosylhomocysteine nucleosidase reversible (EC 3.2.2.9), encoded by QAK_RS11560 and QAK_RS11560.
- S-Ribosyl-L-homocysteine -> 4,5-dihydroxy-2,3-pentanedione + L-homocysteine in the cytosol. S-ribosylhomocysteine cleavage enzyme (EC 4.4.1.21), encoded by QAK_RS04765.
- L-homocysteine + L-serine -> L-cystathionine + H2O in the cytosol. Cystathionine Beta-Synthase (EC 4.2.1.22), encoded by 1151211.3.1671_8.peg or 1151211.3.512_5.peg.
- L-cystathionine + H2O -> 2-Oxobutanoate + L-cysteine + Ammonium in the cytosol. Cystathionine G-Lyase (EC 4.4.1.1), encoded by QAK_RS12690.
- L-cysteine + H2O -> Hydrogen sulfide + Ammonium + Pyruvate in the cytosol. Cysteine Desulfhydrase (EC 4.4.1.1), encoded by QAK_RS12690 or (QAK_RS18580 or QAK_RS16455).
- O-Acetyl-L-serine + Hydrogen sulfide -> Acetate + L-cysteine + H+ in the cytosol. cysteine synthase (EC 2.5.1.47), encoded by 1151211.3.1671_8.peg or 1151211.3.512_5.peg.
- O-Acetyl-L-serine + Reduced thioredoxin + thiosulfate(2-) <-> Acetate + L-cysteine + H+ + Sulfite + Oxidized thioredoxin in the cytosol. cysteine synthase (Thiosulfate) (EC 2.5.1.47), encoded by QAK_RS06715.
- L-Methionine Sulfoxide + Reduced thioredoxin <-> H2O + L-methionine + Oxidized thioredoxin in the cytosol. L-methionine-S-oxide reductase, reversible (EC 1.8.4.13, 1.8.4.14), encoded by QAK_RS07170.
- ATP + H2O + L-methionine -> S-Adenosyl-L-methionine + phosphate + Diphosphate in the cytosol. Methionine Adenosyltransferase (EC 2.5.1.6), encoded by QAK_RS15135.
- Acetyl-CoA + L-serine -> O-Acetyl-L-serine + CoA in the cytosol. Serine acetyltransferase (EC 2.3.1.30), encoded by 1151211.3.3015_1.peg or 1151211.3.80_3.peg.
- L-serine -> Ammonium + Pyruvate in the cytosol. L-Serine Ammonia-Lyase Ec:4.3.1.17, encoded by (QAK_RS11680 or QAK_RS19245) and (QAK_RS11675 or QAK_RS19250).

Genes: QAK_RS11560, QAK_RS12690, QAK_RS18580, QAK_RS16455, 1151211.3.1671_8.peg, 1151211.3.512_5.peg, QAK_RS06715, QAK_RS15135, QAK_RS07170, QAK_RS04765, 1151211.3.3015_1.peg, 1151211.3.80_3.peg, QAK_RS11680, QAK_RS19245, QAK_RS11675, QAK_RS19250

Subsystem: Methionine and cysteine metabolism